O-glycan degradation in Campylobacter jejuni subsp jejuni 1997 11
Subsystem of AGORA2 Campylobacter jejuni subsp jejuni 1997 11, a genome-scale metabolic model of Campylobacter jejuni subsp jejuni 1997 11, version 2.01. It holds 4 reactions and 1 gene.

- CMP-N-acetyl-beta-neuraminate(2-) + ganglioside GM1 ⇌ CMP + GD1b + H+ in the cytosol. GD1b synthase, encoded by CJE23_RS06690.
- N-Acetyl-D-galactosaminyl-1,4-beta-N-acetylneuraminyl-2,3-alpha-D- galactosyl-1,4-beta-D-glucosylceramide + CMP-N-acetyl-beta-neuraminate(2-) ⇌ CMP + GD2 + H+ in the cytosol. GD2 synthase, encoded by CJE23_RS06690.
- CMP-N-acetyl-beta-neuraminate(2-) + GT1a ⇌ CMP + GQ1 + H+ in the cytosol. GQ1 synthase, encoded by CJE23_RS06690.
- CMP-N-acetyl-beta-neuraminate(2-) + N-acetylneuraminosyl-D-galactosyl-N-acetyl-D-galactosaminyl-(N-acetylneuraminosyl)-D-galactosyl-D-glucosylceramide dianion ⇌ CMP + GT1b + H+ in the cytosol. GT1b synthase, encoded by CJE23_RS06690.